lipid remodeling, cold stress in an organism or community that the file does not name
Subsystem of ArabidopsisCoreModel (emilpaulitz/PCM), a genome-scale metabolic model of an organism or community that the file does not name. It holds 5 reactions.

1. phytyl ester synthase (PES_pg1), EC 2.3.1.-
   [FA0706] 16:0-acp [Hexadecanoyl-[acyl-carrier-protein]] [chloroplast] + [GL0201] DG(16:0/16:0) [chloroplastMembrane] → Acyl-carrier protein [chloroplast] + [GL0301] TG(16:0/16:0/16:0) [plastoglobuli]

2. phytyl ester synthase (PES_pg77), EC 2.3.1.-
   [FA0706] 18:0-acp [Stearoyl-(acyl-carrier-protein)] [chloroplast] + [GL0201] DG(16:0/16:0) [chloroplastMembrane] → Acyl-carrier protein [chloroplast] + [GL0301] TG(16:0/16:0/18:0) [plastoglobuli]

3. phytyl ester synthase (PES_pg93), EC 2.3.1.-
   [FA0706] 18:0-acp [Stearoyl-(acyl-carrier-protein)] [chloroplast] + [GL0201] DG(18:2(9Z,12Z)/18:2(9Z,12Z)) [chloroplastMembrane] → Acyl-carrier protein [chloroplast] + [GL0301] TG(18:2(9Z,12Z)/18:2(9Z,12Z)/18:0) [plastoglobuli]

4. galactolipid galactosyltransferase (SFR_h53), EC 2.4.1.184
   [GL0501] MGDG(16:0/18:3(9Z,12Z,15Z)), eukaryotic + [GL0501] MGDG(18:2(9Z,12Z)_18:3(9Z,12Z,15Z)) → [GL0501] DGDG(18:2(9Z,12Z)_18:3(9Z,12Z,15Z)) + [GL0201] DG(16:0/18:3(9Z,12Z,15Z)), eukaryotic  (chloroplastMembrane)

5. phytyl ester synthase (PES_pg104), EC 2.3.1.-
   [FA0706] 18:1(9Z)-acp [Oleoyl-(acyl-carrier-protein)] [chloroplast] + [GL0201] DG(16:0/18:3(9Z,12Z,15Z)), eukaryotic [chloroplastMembrane] → Acyl-carrier protein [chloroplast] + [GL0301] TG(16:0_18:1(9Z)_18:3(9Z,12Z,15Z)) [plastoglobuli]